One subsystem of Citrobacter_portucalensis_Metacyc (JunGeng/Microbiota-D3), a genome-scale metabolic model of Citrobacter portucalensis: 4 reactions and 3 genes.

1. 2,5-didehydrogluconate reductase (2-keto-L-gulonate forming);2,5-diketo-D-gluconate reductase, EC 1.1.1.346
   2,5-didehydro-D-gluconate + NADPH + H+ -> 2-keto-L-gulonate + NADP+  (system)
   Genes: dkgB [WP_003830794.1] or WP_008785816.1
   Evidence: PMID 3597405, 10427017, 9618487

2. 2-keto-L-gulonate reductase
   2-keto-L-gulonate + NADPH + H+ -> L-idonate + NADP+  (system)
   Genes: WP_003827388.1
   Evidence: PMID 10427017

3. 2-keto-D-gluconate reductase, EC 1.1.1.215
   2-keto-D-gluconate + NADPH + H+ -> D-gluconate + NADP+  (system)
   Genes: WP_003827388.1

4. 2,5-diketo-D-gluconate reductase
   2,5-didehydro-D-gluconate + NADPH + H+ -> 5-dehydro-D-gluconate + NADP+  (system)
   Genes: WP_003827388.1

Genes: WP_003827388.1, dkgB, WP_008785816.1

Subsystem: ketogluconate metabolism